AGORA2 Ruminiclostridium thermocellum AD2: Phenylalanine metabolism
Organism: Ruminiclostridium thermocellum AD2
11 reactions and 15 genes.

1. 3-deoxy-D-arabino-heptulosonate 7-phosphate synthetase, EC 4.1.2.15
   D-Erythrose 4-phosphate + H2O + Phosphoenolpyruvate -> 2-Dehydro-3-deoxy-D-arabino-heptonate 7-phosphate + phosphate  (cytosol)
   Genes: unknown gene and (AD2_RS12545 or AD2_RS06815) and unknown gene

2. 3-dehydroquinate synthase, EC 4.2.3.4
   2-Dehydro-3-deoxy-D-arabino-heptonate 7-phosphate -> 3-Dehydroquinate + phosphate  (cytosol)
   Genes: AD2_RS07280

3. 3-dehydroquinate dehydratase, irreversible, EC 4.2.1.10
   3-Dehydroquinate -> 3-Dehydroshikimate + H2O  (cytosol)
   Genes: AD2_RS06965

4. shikimate dehydrogenase, EC 1.1.1.25
   3-Dehydroshikimate + H+ + NADPH <-> NADP+ + Shikimate  (cytosol)
   Genes: AD2_RS06940

5. shikimate kinase, EC 2.7.1.71
   ATP + Shikimate -> ADP + H+ + Shikimate 5-phosphate  (cytosol)
   Genes: AD2_RS07560 or AD2_RS00355

6. 3-phosphoshikimate 1-carboxyvinyltransferase, EC 2.5.1.19
   Phosphoenolpyruvate + Shikimate 5-phosphate <-> 5-O-(1-Carboxyvinyl)-3-phosphoshikimate + phosphate  (cytosol)
   Genes: AD2_RS12555 or AD2_RS03255

7. chorismate synthase, EC 4.2.3.5
   5-O-(1-Carboxyvinyl)-3-phosphoshikimate -> chorismate + phosphate  (cytosol)
   Genes: AD2_RS07555

8. chorismate mutase, EC 5.4.99.5
   chorismate -> Prephenate  (cytosol)
   Genes: AD2_RS07660

9. L-arogenate:2-oxoglutarate aminotransferase, EC 2.6.1.57
   L-Arogenate + Oxaloacetate <-> L-aspartate + Prephenate  (cytosol)
   Genes: AD2_RS08390

10. prephenate dehydratase, EC 4.2.1.51
   H+ + Prephenate -> CO2 + H2O + keto-phenylpyruvate  (cytosol)
   Genes: AD2_RS14955

11. Phenylalanine Transaminase, EC 2.6.1.1, 2.6.1.42, 2.6.1.5, 2.6.1.57, 2.6.1.58, 2.6.1.9
   2-Oxoglutarate + L-phenylalanine <-> L-glutamate + keto-phenylpyruvate  (cytosol)
   Genes: AD2_RS08390 or (unknown gene and (AD2_RS02135 or AD2_RS08185))

Genes: AD2_RS07660, AD2_RS07555, AD2_RS12545, AD2_RS06815, AD2_RS07280, AD2_RS06965, AD2_RS08390, AD2_RS02135, AD2_RS08185, AD2_RS14955, AD2_RS12555, AD2_RS03255, AD2_RS06940, AD2_RS07560, AD2_RS00355